Alanine, aspartate and glutamate metabolism in an unnamed organism
Subsystem of iPC815 (BioModels BIOMD0000001082), a genome-scale metabolic model of an unnamed organism. It holds 20 reactions and 22 genes.
The model assigns no subsystems; reactions are grouped by the KEGG pathway of their KEGG reaction, so a group may be only a fragment of its pathway.

1. Adenylosuccinate synthase (ADSS), EC 6.3.4.4
   L-Aspartate + GTP + IMP -> N6-(1,2-Dicarboxyethyl)-AMP + GDP + 2 H+ + Phosphate  (cytosol)
   Genes: purA [YPO0378]
   Rhea 15755, 15756; KEGG R01135; MetaNetX MNXR95495

2. Adenylsuccinate lyase (ADSL1r), EC 4.3.2.2
   N6-(1,2-Dicarboxyethyl)-AMP <-> AMP + Fumarate  (cytosol)
   Genes: purB [YPO1636]
   Rhea 16854, 16853; KEGG R01083; MetaNetX MNXR95493

3. Argininosuccinate lyase (ARGSL), EC 4.3.2.1
   N(omega)-(L-Arginino)succinate <-> L-Arginine + Fumarate  (cytosol)
   Genes: argH [YPO3924]
   Rhea 24021, 24020; KEGG R01086; MetaNetX MNXR138059

4. Argininosuccinate synthase (ARGSS), EC 6.3.4.5
   L-Aspartate + ATP + L-Citrulline -> AMP + N(omega)-(L-Arginino)succinate + H+ + Diphosphate  (cytosol)
   Genes: argG [YPO1570]
   Rhea 10933, 10935; KEGG R01954; MetaNetX MNXR138060

5. L-asparaginase (ASNNpp), EC 3.5.1.38, 3.5.5.4, 3.5.1.1
   L-Asparagine + H2O -> L-Aspartate + Ammonium  (periplasm)
   Genes: ansA [YPO2161]
   Rhea 21017, 21019; KEGG R00485; MetaNetX MNXR96056

6. Asparagine synthetase (ASNS2), EC 6.3.1.1, 6.3.5.4
   L-Aspartate + ATP + Ammonium -> AMP + L-Asparagine + H+ + Diphosphate  (cytosol)
   Genes: asnA [YPO0003]
   Rhea 11372, 11375; KEGG R00483; MetaNetX MNXR96060

7. L-aspartase (ASPT), EC 4.3.1.1
   L-Aspartate -> Fumarate + Ammonium  (cytosol)
   Genes: aspA [YPO0348]
   Rhea 16603, 16604; KEGG R00490; MetaNetX MNXR96099

8. Glutaminase (GLUNpp), EC 6.3.5.2, 4.3.3.6, 6.3.5.5, 1.4.7.1, 6.3.5.4, 3.5.1.2, 6.3.4.2, 1.4.1.13, 3.5.1.38
   L-Glutamine + H2O -> L-Glutamate + Ammonium  (periplasm)
   Genes: ansA [YPO2161]
   Rhea 15892, 15889; KEGG R00256; MetaNetX MNXR100030

9. 1-pyrroline-5-carboxylate dehydrogenase (P5CD), EC 1.5.1.12, 1.2.1.88
   1-Pyrroline-5-carboxylate + 2 H2O + NAD+ -> L-Glutamate + H+ + NADH  (cytosol)
   Genes: putA [YPO1851]
   Rhea 16417, 16418; KEGG R00707; MetaNetX MNXR102301

10. Aspartate transaminase (ASPTA), EC 2.6.1.1
   2-Oxoglutarate + L-Aspartate <-> L-Glutamate + Oxaloacetate  (cytosol)
   Genes: aspC [YPO1410]
   Rhea 21824, 21827; KEGG R00355; MetaNetX MNXR96079

11. Glutamine synthetase (GLNS), EC 6.3.1.2
   ATP + L-Glutamate + Ammonium -> ADP + L-Glutamine + H+ + Phosphate  (cytosol)
   Genes: glnA [YPO0024]
   Rhea 16172, 16171; KEGG R00253; MetaNetX MNXR100024

12. Asparagine synthase (glutamine-hydrolysing) (ASNS1), EC 6.3.5.4
   L-Aspartate + ATP + L-Glutamine + H2O -> AMP + L-Asparagine + L-Glutamate + H+ + Diphosphate  (cytosol)
   Genes: asnB [YPO2623]
   Rhea 12231, 12229; KEGG R00578; MetaNetX MNXR96059

13. Glutamate dehydrogenase (NADP) (GLUDy), EC 1.4.1.13, 1.4.1.3, 1.4.1.4
   L-Glutamate + H2O + NADP+ <-> 2-Oxoglutarate + H+ + NADPH + Ammonium  (cytosol)
   Genes: gdhA [YPO3971]
   Rhea 11613, 11614; KEGG R00248; MetaNetX MNXR100086

14. 4-aminobutyrate transaminase (ABTA), EC 2.6.1.19
   4-Aminobutanoate + 2-Oxoglutarate -> L-Glutamate + Succinic semialdehyde  (cytosol)
   Genes: goaG [YPO2844]
   Rhea 23353, 23352; KEGG R01648; MetaNetX MNXR95186

15. Succinate-semialdehyde dehydrogenase (NADP) (SSALy), EC 1.2.1.79, 1.2.1.16
   H2O + NADP+ + Succinic semialdehyde -> 2 H+ + NADPH + Succinate  (cytosol)
   Genes: YPO1290
   Rhea 13216, 13215; KEGG R00714; MetaNetX MNXR104541

16. Glutamate synthase (NADPH) (GLUSy), EC 1.4.1.13
   2-Oxoglutarate + L-Glutamine + H+ + NADPH -> 2 L-Glutamate + NADP+  (cytosol)
   Genes: gltB [YPO3557] and gltD [YPO3558]
   Rhea 15503, 15501; KEGG R00114; MetaNetX MNXR100291

17. Carbamoyl-phosphate synthase (glutamine-hydrolysing) (CBPS), EC 6.3.5.5
   2 ATP + L-Glutamine + H2O + Bicarbonate -> 2 ADP + Carbamoyl phosphate + L-Glutamate + 2 H+ + Phosphate  (cytosol)
   Genes: carA [YPO0481] and carB [YPO0482]
   Rhea 18635, 18633; KEGG R00575; MetaNetX MNXR96485

18. Aspartate carbamoyltransferase (ASPCT), EC 2.1.3.2
   L-Aspartate + Carbamoyl phosphate -> N-Carbamoyl-L-aspartate + H+ + Phosphate  (cytosol)
   Genes: pyrI [YPO3589] and pyrB [YPO3588]
   Rhea 20015, 20014; KEGG R01397; MetaNetX MNXR96080

19. Glutaminase (GLUN), EC 6.3.5.2, 4.3.3.6, 6.3.5.5, 1.4.7.1, 6.3.5.4, 3.5.1.2, 6.3.4.2, 1.4.1.13, 3.5.1.38
   L-Glutamine + H2O -> L-Glutamate + Ammonium  (cytosol)
   Genes: YPO1939
   Rhea 15892, 15889; KEGG R00256; MetaNetX MNXR100030

20. Glutamine phosphoribosyldiphosphate amidotransferase (GLUPRT), EC 2.4.2.14
   L-Glutamine + H2O + 5-Phospho-alpha-D-ribose 1-diphosphate -> L-Glutamate + Diphosphate + 5-Phospho-beta-D-ribosylamine  (cytosol)
   Genes: purF [YPO2772]
   Rhea 14905, 14908; KEGG R01072; MetaNetX MNXR100287

Genes: goaG, purB, purA, argH, argG, ansA, asnB, asnA, pyrI, pyrB, aspA, aspC, carA, carB, glnA, gdhA, YPO1939, purF, gltB, gltD, putA, YPO1290